One subsystem of AGORA2 Actinobacillus pleuropneumoniae S8, a genome-scale metabolic model of Actinobacillus pleuropneumoniae S8, version 2.01: 4 reactions and 6 genes.

- Acetyl-CoA + cortisol <-> CoA + Hydrocortisone acetate in the cytosol. Acetyl-CoA:cortisol O-acetyltransferase, encoded by WP_005605423.1.
- 25(S)-trihydroxycoprostanoyl-CoA + NAD+ <-> 3a,7a-Dihydroxy-5b-24-oxocholestanoyl-CoA + H+ + NADH in the cytosol. 3alpha,7alpha,24-trihydroxy-5beta-cholestanoyl-CoA oxidoreductase (NAD), encoded by B838_RS0100160.
- H2O + cholesterol ester <-> R total 2 position + cholesterol + H+ in the cytosol. cholesterol ester acylhydrolase, encoded by B838_RS0109375 or WP_005598895.1.
- 11-deoxycorticosterone <-> 20-Hydroxy-3-oxopregn-4-en-21-al in the cytosol. 11-Deoxycorticosterone ketol-isomerase, encoded by B838_RS0104905 or WP_012478572.1.

Genes: WP_005605423.1, B838_RS0100160, B838_RS0109375, WP_005598895.1, B838_RS0104905, WP_012478572.1

Subsystem: Steroid metabolism